Pathway: Nitrogen cycle - Amycolatopsis bartoniae
KEGG pathway abar01310
Organism: Amycolatopsis bartoniae (Prokaryotes > Bacteria > Actinomycetota > Amycolatopsis)
Genes are placed on KEGG's reference pathway by orthology. The organism may not use every step.
Class: Pathway map

This map is essentially the same as map00910 Nitrogen metabolism, but an emphasis here is how chemical compounds are transformed as a biogeochemical cycle and how different microorganisms are involved in specific transformation processes represented by KEGG module M numbers. They include: nitrogen fixation of converting atmospheric nitrogen to ammonia by diazotrophs, such as Rhizobium and Klebsiella, nitrification or oxidation of ammonia to nitrite and nitrate by denitrifying bacteria, such as Nitrosospira, denitrification or reduction of nitrate ultimately to molecular nitrogen by denitrifying bacteria, such as Pseudomonas, dissimilatory nitrate reduction from nitrate to ammonia by many bacteria including Enterobacteria, and annamox or anaerobic ammonium oxidation for conversion of nitrite and ammonium ion directly to molecular nitrogen by certain Planctomycetota. In the nitrogen cycle, eukaryotes are involved only in the energy-consuming assimilatory nitrate reduction. More details of organism groups responsible for each transformation step can be viewed from Taxonomy mapping.

Assimilatory nitrate reduction, nitrate => ammonia (module M00531, partly present):
Step 1: Nitrate => Nitrite. Nitrite + Acceptor + H2O <=> Nitrate + Reduced acceptor (R00798, EC 1.7.99.-). Catalysed by assimilatory nitrate reductase electron transfer subunit: AMYBAR_001003, AMYBAR_004716; assimilatory nitrate reductase catalytic subunit: AMYBAR_001002, AMYBAR_004715.
Step 2: Nitrite => Ammonia. Ammonia + 3 NAD+ + 2 H2O <=> Nitrite + 3 NADH + 3 H+ (R00787, EC 1.7.1.15). Catalysed by nitrite reductase (NADH) large subunit: nirB (AMYBAR_001005); nitrite reductase (NADH) small subunit: nirD (AMYBAR_001006).
